Cardiolipin Biosynthesis CL(a-13:0/i-12:0/i-20:0/18:2(9Z,11Z))[rac] (SMP0375733, PW381667)

Organism: Homo sapiens
Category: Metabolite Pathway / Metabolic

Description:
Cardiolipin (CL) is an important component of the inner mitochondrial membrane where it constitutes about 20% of the total lipid composition. It is essential for the optimal function of numerous enzymes that are involved in mitochondrial energy metabolism (Wikipedia). Cardiolipin biosynthesis occurs mainly in the mitochondria, but there also exists an alternative synthesis route for CDP-diacylglycerol that takes place in the endoplasmic reticulum. This second route may supplement this pathway. All membrane-localized enzymes are coloured dark green in the image. First, dihydroxyacetone phosphate (or glycerone phosphate) from glycolysis is used by the cytosolic enzyme glycerol-3-phosphate dehydrogenase [NAD(+)] to synthesize sn-glycerol 3-phosphate. Second, the mitochondrial outer membrane enzyme glycerol-3-phosphate acyltransferase esterifies an acyl-group to the sn-1 position of sn-glycerol 3-phosphate to form 1-acyl-sn-glycerol 3-phosphate (lysophosphatidic acid or LPA). Third, the enzyme 1-acyl-sn-glycerol-3-phosphate acyltransferase converts LPA into phosphatidic acid (PA or 1,2-diacyl-sn-glycerol 3-phosphate) by esterifying an acyl-group to the sn-2 position of the glycerol backbone. PA is then transferred to the inner mitochondrial membrane to continue cardiolipin synthesis. Fourth, magnesium-dependent phosphatidate cytidylyltransferase catalyzes the conversion of PA into CDP-diacylglycerol. Fifth, CDP-diacylglycerol--glycerol-3-phosphate 3-phosphatidyltransferase synthesizes phosphatidylglycerophosphate (PGP). Sixth, phosphatidylglycerophosphatase and protein-tyrosine phosphatase dephosphorylates PGP to form phosphatidylglycerol (PG). Last, cardiolipin synthase catalyzes the synthesis of cardiolipin by transferring a phosphatidyl group from a second CDP-diacylglycerol to PG. It requires a divalent metal cation cofactor.

Reactions among these elements:
1. Dihydroxyacetone phosphate + NADH => Glycerol 3-phosphate + NAD; catalyst: Glycerol-3-phosphate dehydrogenase [NAD(+)], cytoplasmic (GPD1)
2. Anteisotridecanoyl-CoA + Glycerol 3-phosphate => Coenzyme A + LysoPA(a-13:0/0:0); catalyst: Glycerol-3-phosphate acyltransferase (GPAM)
3. LysoPA(a-13:0/0:0) + Isododecanoyl-CoA => PA(a-13:0/i-12:0) + Coenzyme A; catalyst: 1-Acyl-sn-glycerol-3-phosphate acyltransferase epsilon (AGPAT5)
4. Cytidine triphosphate + PA(a-13:0/i-12:0) => Pyrophosphate + CDP-DG(a-13:0/i-12:0); catalyst: Phosphatidate cytidylyltransferase 2 (CDS2)
5. CDP-DG(a-13:0/i-12:0) + Glycerol 3-phosphate => PGP(a-13:0/i-12:0) + Cytidine monophosphate; catalyst: CDP-diacylglycerol--glycerol-3-phosphate 3-phosphatidyltransferase, mitochondrial (PGS1)

Proteins:
Glycerol-3-phosphate dehydrogenase [NAD(+)], cytoplasmic (GPD1, P21695); 1-Acyl-sn-glycerol-3-phosphate acyltransferase epsilon (AGPAT5, Q9NUQ2); Phosphatidate cytidylyltransferase 2 (CDS2, O95674); CDP-diacylglycerol--glycerol-3-phosphate 3-phosphatidyltransferase, mitochondrial (PGS1, Q32NB8); Phosphatidylglycerophosphatase and protein-tyrosine phosphatase 1 (PTPMT1, Q8WUK0); Cardiolipin synthase (CRLS1, Q9UJA2); Glycerol-3-phosphate acyltransferase

Genes in the diagram:
GPAM

Metabolites:
Anteisotridecanoyl-CoA; CDP-DG(a-13:0/i-12:0); CDP-DG(i-20:0/18:2(9Z,11Z)); Coenzyme A; Cytidine monophosphate; Cytidine triphosphate; Dihydroxyacetone phosphate; Glycerol 3-phosphate; Hydrogen Ion; Isododecanoyl-CoA; LysoPA(a-13:0/0:0); NAD; NADH; PA(a-13:0/i-12:0); PG(16:0/16:0); PGP(a-13:0/i-12:0); Phosphate; Pyrophosphate; Water

References:
PMID 16678169, PMID 21173190, PMID 22409430, PMID 18238778, PMID 16460752, PMID 24549054, PMID 7772607, PMID 14702039, PMID 17974005